Andres (Talon-Jost/SynCom): CMP phosphorylation
Organism: an organism or community that the file does not name
14 reactions and 3 genes.

1. ATP:2'-deoxy-5-hydroxymethylcytidine-5'-diphosphate phosphotransferase (rxn00107_c0), EC 2.7.4.6
   ATP + 2'-Deoxy-5-hydroxymethylcytidine-5'-diphosphate <=> ADP + 2'-Deoxy-5-hydroxymethylcytidine-5'-triphosphate  (cytosol)
   Genes: gnl_DSMZ_unitig_0_quiver_consensus_5731368_5730946

2. ATP:UDP phosphotransferase (rxn00117_c0), EC 2.7.4.6
   ATP + UDP <=> ADP + UTP  (cytosol)
   Genes: gnl_DSMZ_unitig_0_quiver_consensus_5731368_5730946

3. ATP:GDP phosphotransferase (rxn00237_c0), EC 2.7.4.6
   ATP + GDP <=> ADP + GTP  (cytosol)
   Genes: gnl_DSMZ_unitig_0_quiver_consensus_5731368_5730946

4. ATP:nucleoside-diphosphate phosphotransferase (rxn00238_c0), EC 2.7.4.6
   ATP + NDP <=> ADP + NTP  (cytosol)
   Genes: gnl_DSMZ_unitig_0_quiver_consensus_5731368_5730946

5. ATP:CMP phosphotransferase (rxn00364_c0), EC 2.7.4.22, 2.7.4.14, 2.7.4.5
   H+ + ATP + CMP => ADP + CDP  (cytosol)
   Genes: gnl_DSMZ_unitig_0_quiver_consensus_1328120_1328827 or gnl_DSMZ_unitig_0_quiver_consensus_4972351_4971695

6. ATP:CDP phosphotransferase (rxn00409_c0), EC 2.7.4.6
   ATP + CDP <=> ADP + CTP  (cytosol)
   Genes: gnl_DSMZ_unitig_0_quiver_consensus_5731368_5730946

7. ATP:IDP phosphotransferase (rxn00515_c0), EC 2.7.4.6
   ATP + IDP <=> ADP + ITP  (cytosol)
   Genes: gnl_DSMZ_unitig_0_quiver_consensus_5731368_5730946

8. ATP:dADP phosphotransferase (rxn00839_c0), EC 2.7.4.6
   ATP + dADP <=> ADP + dATP  (cytosol)
   Genes: gnl_DSMZ_unitig_0_quiver_consensus_5731368_5730946

9. ATP:dCMP phosphotransferase (rxn01219_c0), EC 2.7.4.22, 2.7.4.14, 2.7.4.5
   H+ + ATP + dCMP <=> ADP + dCDP  (cytosol)
   Genes: gnl_DSMZ_unitig_0_quiver_consensus_1328120_1328827 or gnl_DSMZ_unitig_0_quiver_consensus_4972351_4971695

10. ATP:dCDP phosphotransferase (rxn01673_c0), EC 2.7.4.6
   ATP + dCDP <=> ADP + dCTP  (cytosol)
   Genes: gnl_DSMZ_unitig_0_quiver_consensus_5731368_5730946

11. ATP:dGDP phosphotransferase (rxn01353_c0), EC 2.7.4.6
   ATP + dGDP <=> ADP + dGTP  (cytosol)
   Genes: gnl_DSMZ_unitig_0_quiver_consensus_5731368_5730946

12. ATP:dTDP phosphotransferase (rxn01512_c0), EC 2.7.4.6
   ATP + dTDP <=> ADP + TTP  (cytosol)
   Genes: gnl_DSMZ_unitig_0_quiver_consensus_5731368_5730946

13. ATP:dUDP phosphotransferase (rxn01678_c0), EC 2.7.4.6
   ATP + dUDP <=> ADP + dUTP  (cytosol)
   Genes: gnl_DSMZ_unitig_0_quiver_consensus_5731368_5730946

14. ATP:dIDP phosphotransferase (rxn02517_c0), EC 2.7.4.6
   ATP + dIDP <=> ADP + dITP  (cytosol)
   Genes: gnl_DSMZ_unitig_0_quiver_consensus_5731368_5730946